Ralstonia solanacearum (kerima01/FluxAnalysis_Ralstonia): Exchange quorum sensing
Organism: Ralstonia solanacearum
6 reactions and 6 genes.

1. C8 homoserine lactone exchange (EX_ochslac_e_)
   N octanoyl L homoserine lactone [extracellular] <=> N octanoyl L homoserine lactone [boundary]
   Genes: e0218

2. 3 hydroxypalmitic acid methyl ester exchange (EX_3OHPAMES_e_)
   3 hydroxypalmitic acid methyl ester [extracellular] <=> 3 hydroxypalmitic acid methyl ester [boundary]
   Genes: e0035

3. 3 oxo C8 homoserine lactone exchange (EX_3oochslac_e_)
   N 3 Oxooctanoyl homoserine lactone [extracellular] <=> N 3 Oxooctanoyl homoserine lactone [boundary]
   Genes: e0036

4. C6 homoserine lactone exchange (EX_hexhslac_e_)
   N hexanoyl L homoserine lactone [extracellular] <=> N hexanoyl L homoserine lactone [boundary]
   Genes: e0165

5. C7 homoserine lactone exchange (EX_hepthslac_e_)
   N heptanoyl L homoserine lactone [extracellular] <=> N heptanoyl L homoserine lactone [boundary]
   Genes: e0164

6. C10 homoserine lactone exchange (EX_dcahslac_e_)
   N decanoyl L homoserine lactone [extracellular] <=> N decanoyl L homoserine lactone [boundary]
   Genes: e0102